Path2Models BMID000000140843: Tryptophan metabolism
Organism: Staphylococcus aureus (strain JH1)
9 reactions and 10 genes.
The model assigns no subsystems; reactions are grouped by the KEGG pathway of their KEGG reaction, so a group may be only a fragment of its pathway. Arrows are two-way because the pipeline did not curate directions.

1. Acetyl-CoA:acetyl-CoA C-acetyltransferase (MNXR341_i), EC 2.3.1.16, 2.3.1.9
   CoA + acetoacetyl-CoA(4-) <=> 2 acetyl-CoA(4-)  (intracellular)
   Genes: SaurJH1_0412 or SaurJH1_0613

2. R02670 (MNXR46091_i), EC 1.11.1.21, 1.11.1.6
   2 H(+) + 2 hydrogen peroxide + 2 superoxide + Cinnavalininate <=> 2 3-hydroxyanthranilate + 4 dioxygen  (intracellular)
   Genes: SaurJH1_1422

3. 5-hydroxyindoleacetaldehyde:oxygen oxidoreductase (MNXR274_i), EC 1.2.3.1
   H(+) + (5-hydroxyindol-3-yl)acetate + hydrogen peroxide <=> (5-hydroxyindol-3-yl)acetaldehyde + H2O + dioxygen  (intracellular)
   Genes: SaurJH1_0158 or SaurJH1_2010 or SaurJH1_2196

4. 5-Hydroxyindoleacetaldehyde:NAD+ oxidoreductase (MNXR275_i), EC 1.2.1.3
   2 H(+) + NADH(2-) + (5-hydroxyindol-3-yl)acetate <=> (5-hydroxyindol-3-yl)acetaldehyde + H2O + NAD(+)  (intracellular)
   Genes: SaurJH1_0158 or SaurJH1_2010 or SaurJH1_2196

5. (S)-3-Hydroxybutanoyl-CoA:NAD+ oxidoreductase (MNXR2899_i), EC 1.1.1.157, 1.1.1.211, 1.1.1.35
   H(+) + NADH(2-) + acetoacetyl-CoA(4-) <=> (S)-3-hydroxybutanoyl-CoA(4-) + NAD(+)  (intracellular)
   Genes: SaurJH1_0222

6. 2-oxoadipate dehydrogenase complex (MNXR103_i), EC 1.2.1.52, 1.2.4.2, 1.8.1.4, 2.3.1.61
   CoA + 2-oxoadipate(2-) + NAD(+) <=> NADH(2-) + CO(2) + glutaryl-CoA(5-)  (intracellular)
   Genes: SaurJH1_1503

7. Glutaryl-CoA:(acceptor) 2,3-oxidoreductase (decarboxylating) (MNXR58248_i), EC 1.3.8.6, 1.3.99.7
   CO(2) + crotonoyl-CoA(4-) + a reduced electron-transfer flavoprotein <=> Electron-transferring flavoprotein + glutaryl-CoA(5-)  (intracellular)
   Genes: SaurJH1_0223

8. 3-(indol-3-yl)pyruvate carboxy-lyase [(2-indol-3-yl)acetaldehyde-forming] (MNXR3106_i), EC 4.1.1.43, 4.1.1.74
   H(+) + 3-(indol-3-yl)pyruvate <=> CO(2) + indole-3-acetaldehyde  (intracellular)
   Genes: SaurJH1_0178

9. Indole-3-acetaldehyde:NAD+ oxidoreductase (MNXR654_i), EC 1.2.1.3
   H2O + indole-3-acetaldehyde + NAD(+) <=> 2 H(+) + NADH(2-) + indole-3-acetate  (intracellular)
   Genes: SaurJH1_0158 or SaurJH1_2010 or SaurJH1_2196

Genes: SaurJH1_0222, SaurJH1_0412, SaurJH1_0613, SaurJH1_0223, SaurJH1_1422, SaurJH1_0178, SaurJH1_1503, SaurJH1_0158, SaurJH1_2010, SaurJH1_2196